One subsystem of ecModel (SysBioChalmers/EnzymeConstrained_humanModels), a genome-scale metabolic model of Homo sapiens: 70 reactions and 14 genes (part 2 of 2).

36. (No7)
   5.5556e-06 prot_P07711 [extracellular] + pmet_HMR_5274 [lysosome] -> 203 ADP [lysosome] + 30 alanine [lysosome] + 9 arginine [lysosome] + 21 asparagine [lysosome] + 25 aspartate [lysosome] + 12 cysteine [lysosome] + 25 glutamate [lysosome] + 17 glutamine [lysosome] + 31 glycine [lysosome] + 13 histidine [lysosome] + 18 isoleucine [lysosome] + 31 leucine [lysosome] + 35 lysine [lysosome] + 5 methionine [lysosome] + 8 phenylalanine [lysosome] + 203 Pi [lysosome] + 21 proline [lysosome] + 18 serine [lysosome] + 22 threonine [lysosome] + 8 tryptophan [lysosome] + 21 tyrosine [lysosome] + 36 valine [lysosome]
   Genes: CTSL

37. (No8)
   3.0525e-06 prot_P43235 [extracellular] + pmet_HMR_5274 [lysosome] -> 203 ADP [lysosome] + 30 alanine [lysosome] + 9 arginine [lysosome] + 21 asparagine [lysosome] + 25 aspartate [lysosome] + 12 cysteine [lysosome] + 25 glutamate [lysosome] + 17 glutamine [lysosome] + 31 glycine [lysosome] + 13 histidine [lysosome] + 18 isoleucine [lysosome] + 31 leucine [lysosome] + 35 lysine [lysosome] + 5 methionine [lysosome] + 8 phenylalanine [lysosome] + 203 Pi [lysosome] + 21 proline [lysosome] + 18 serine [lysosome] + 22 threonine [lysosome] + 8 tryptophan [lysosome] + 21 tyrosine [lysosome] + 36 valine [lysosome]
   Genes: CTSK

38. (No9)
   7.6313e-07 prot_P07858 [extracellular] + pmet_HMR_5274 [lysosome] -> 203 ADP [lysosome] + 30 alanine [lysosome] + 9 arginine [lysosome] + 21 asparagine [lysosome] + 25 aspartate [lysosome] + 12 cysteine [lysosome] + 25 glutamate [lysosome] + 17 glutamine [lysosome] + 31 glycine [lysosome] + 13 histidine [lysosome] + 18 isoleucine [lysosome] + 31 leucine [lysosome] + 35 lysine [lysosome] + 5 methionine [lysosome] + 8 phenylalanine [lysosome] + 203 Pi [lysosome] + 21 proline [lysosome] + 18 serine [lysosome] + 22 threonine [lysosome] + 8 tryptophan [lysosome] + 21 tyrosine [lysosome] + 36 valine [lysosome]
   Genes: CTSB

39. (No10)
   6.6677e-06 prot_O14773 [extracellular] + pmet_HMR_5274 [lysosome] -> 203 ADP [lysosome] + 30 alanine [lysosome] + 9 arginine [lysosome] + 21 asparagine [lysosome] + 25 aspartate [lysosome] + 12 cysteine [lysosome] + 25 glutamate [lysosome] + 17 glutamine [lysosome] + 31 glycine [lysosome] + 13 histidine [lysosome] + 18 isoleucine [lysosome] + 31 leucine [lysosome] + 35 lysine [lysosome] + 5 methionine [lysosome] + 8 phenylalanine [lysosome] + 203 Pi [lysosome] + 21 proline [lysosome] + 18 serine [lysosome] + 22 threonine [lysosome] + 8 tryptophan [lysosome] + 21 tyrosine [lysosome] + 36 valine [lysosome]
   Genes: TPP1

40. (No11)
   9.5785e-05 prot_Q9UBX1 [extracellular] + pmet_HMR_5274 [lysosome] -> 203 ADP [lysosome] + 30 alanine [lysosome] + 9 arginine [lysosome] + 21 asparagine [lysosome] + 25 aspartate [lysosome] + 12 cysteine [lysosome] + 25 glutamate [lysosome] + 17 glutamine [lysosome] + 31 glycine [lysosome] + 13 histidine [lysosome] + 18 isoleucine [lysosome] + 31 leucine [lysosome] + 35 lysine [lysosome] + 5 methionine [lysosome] + 8 phenylalanine [lysosome] + 203 Pi [lysosome] + 21 proline [lysosome] + 18 serine [lysosome] + 22 threonine [lysosome] + 8 tryptophan [lysosome] + 21 tyrosine [lysosome] + 36 valine [lysosome]
   Genes: CTSF

41. (No12)
   7.6313e-07 prot_P43234 [extracellular] + pmet_HMR_5274 [lysosome] -> 203 ADP [lysosome] + 30 alanine [lysosome] + 9 arginine [lysosome] + 21 asparagine [lysosome] + 25 aspartate [lysosome] + 12 cysteine [lysosome] + 25 glutamate [lysosome] + 17 glutamine [lysosome] + 31 glycine [lysosome] + 13 histidine [lysosome] + 18 isoleucine [lysosome] + 31 leucine [lysosome] + 35 lysine [lysosome] + 5 methionine [lysosome] + 8 phenylalanine [lysosome] + 203 Pi [lysosome] + 21 proline [lysosome] + 18 serine [lysosome] + 22 threonine [lysosome] + 8 tryptophan [lysosome] + 21 tyrosine [lysosome] + 36 valine [lysosome]
   Genes: CTSO

42. (arm)
   apoE + 158 ATP + 158 H2O -> pmet_HMR_5282  (lysosome)
   Genes: CTSA or LGMN or CTSZ or CTSH or CTSC or CTSD or CTSL or CTSK or CTSB or TPP1 or CTSF or CTSO

43. (No1)
   1.5632e-07 prot_P10619 [extracellular] + pmet_HMR_5282 [lysosome] -> 158 ADP [lysosome] + 39 alanine [lysosome] + 34 arginine [lysosome] + asparagine [lysosome] + 11 aspartate [lysosome] + 2 cysteine [lysosome] + 40 glutamate [lysosome] + 32 glutamine [lysosome] + 18 glycine [lysosome] + 2 histidine [lysosome] + 2 isoleucine [lysosome] + 41 leucine [lysosome] + 13 lysine [lysosome] + 8 methionine [lysosome] + 4 phenylalanine [lysosome] + 158 Pi [lysosome] + 8 proline [lysosome] + 14 serine [lysosome] + 12 threonine [lysosome] + 8 tryptophan [lysosome] + 4 tyrosine [lysosome] + 24 valine [lysosome]
   Genes: CTSA

44. (No2)
   6.0386e-06 prot_Q99538 [extracellular] + pmet_HMR_5282 [lysosome] -> 158 ADP [lysosome] + 39 alanine [lysosome] + 34 arginine [lysosome] + asparagine [lysosome] + 11 aspartate [lysosome] + 2 cysteine [lysosome] + 40 glutamate [lysosome] + 32 glutamine [lysosome] + 18 glycine [lysosome] + 2 histidine [lysosome] + 2 isoleucine [lysosome] + 41 leucine [lysosome] + 13 lysine [lysosome] + 8 methionine [lysosome] + 4 phenylalanine [lysosome] + 158 Pi [lysosome] + 8 proline [lysosome] + 14 serine [lysosome] + 12 threonine [lysosome] + 8 tryptophan [lysosome] + 4 tyrosine [lysosome] + 24 valine [lysosome]
   Genes: LGMN

45. (No3)
   4.5687e-05 prot_Q9UBR2 [extracellular] + pmet_HMR_5282 [lysosome] -> 158 ADP [lysosome] + 39 alanine [lysosome] + 34 arginine [lysosome] + asparagine [lysosome] + 11 aspartate [lysosome] + 2 cysteine [lysosome] + 40 glutamate [lysosome] + 32 glutamine [lysosome] + 18 glycine [lysosome] + 2 histidine [lysosome] + 2 isoleucine [lysosome] + 41 leucine [lysosome] + 13 lysine [lysosome] + 8 methionine [lysosome] + 4 phenylalanine [lysosome] + 158 Pi [lysosome] + 8 proline [lysosome] + 14 serine [lysosome] + 12 threonine [lysosome] + 8 tryptophan [lysosome] + 4 tyrosine [lysosome] + 24 valine [lysosome]
   Genes: CTSZ

46. (No4)
   0.00010979 prot_P09668 [extracellular] + pmet_HMR_5282 [lysosome] -> 158 ADP [lysosome] + 39 alanine [lysosome] + 34 arginine [lysosome] + asparagine [lysosome] + 11 aspartate [lysosome] + 2 cysteine [lysosome] + 40 glutamate [lysosome] + 32 glutamine [lysosome] + 18 glycine [lysosome] + 2 histidine [lysosome] + 2 isoleucine [lysosome] + 41 leucine [lysosome] + 13 lysine [lysosome] + 8 methionine [lysosome] + 4 phenylalanine [lysosome] + 158 Pi [lysosome] + 8 proline [lysosome] + 14 serine [lysosome] + 12 threonine [lysosome] + 8 tryptophan [lysosome] + 4 tyrosine [lysosome] + 24 valine [lysosome]
   Genes: CTSH

47. (No5)
   9.4805e-07 prot_P53634 [extracellular] + pmet_HMR_5282 [lysosome] -> 158 ADP [lysosome] + 39 alanine [lysosome] + 34 arginine [lysosome] + asparagine [lysosome] + 11 aspartate [lysosome] + 2 cysteine [lysosome] + 40 glutamate [lysosome] + 32 glutamine [lysosome] + 18 glycine [lysosome] + 2 histidine [lysosome] + 2 isoleucine [lysosome] + 41 leucine [lysosome] + 13 lysine [lysosome] + 8 methionine [lysosome] + 4 phenylalanine [lysosome] + 158 Pi [lysosome] + 8 proline [lysosome] + 14 serine [lysosome] + 12 threonine [lysosome] + 8 tryptophan [lysosome] + 4 tyrosine [lysosome] + 24 valine [lysosome]
   Genes: CTSC

48. (No6)
   8.8464e-06 prot_P07339 [extracellular] + pmet_HMR_5282 [lysosome] -> 158 ADP [lysosome] + 39 alanine [lysosome] + 34 arginine [lysosome] + asparagine [lysosome] + 11 aspartate [lysosome] + 2 cysteine [lysosome] + 40 glutamate [lysosome] + 32 glutamine [lysosome] + 18 glycine [lysosome] + 2 histidine [lysosome] + 2 isoleucine [lysosome] + 41 leucine [lysosome] + 13 lysine [lysosome] + 8 methionine [lysosome] + 4 phenylalanine [lysosome] + 158 Pi [lysosome] + 8 proline [lysosome] + 14 serine [lysosome] + 12 threonine [lysosome] + 8 tryptophan [lysosome] + 4 tyrosine [lysosome] + 24 valine [lysosome]
   Genes: CTSD

49. (No7)
   5.5556e-06 prot_P07711 [extracellular] + pmet_HMR_5282 [lysosome] -> 158 ADP [lysosome] + 39 alanine [lysosome] + 34 arginine [lysosome] + asparagine [lysosome] + 11 aspartate [lysosome] + 2 cysteine [lysosome] + 40 glutamate [lysosome] + 32 glutamine [lysosome] + 18 glycine [lysosome] + 2 histidine [lysosome] + 2 isoleucine [lysosome] + 41 leucine [lysosome] + 13 lysine [lysosome] + 8 methionine [lysosome] + 4 phenylalanine [lysosome] + 158 Pi [lysosome] + 8 proline [lysosome] + 14 serine [lysosome] + 12 threonine [lysosome] + 8 tryptophan [lysosome] + 4 tyrosine [lysosome] + 24 valine [lysosome]
   Genes: CTSL

50. (No8)
   3.0525e-06 prot_P43235 [extracellular] + pmet_HMR_5282 [lysosome] -> 158 ADP [lysosome] + 39 alanine [lysosome] + 34 arginine [lysosome] + asparagine [lysosome] + 11 aspartate [lysosome] + 2 cysteine [lysosome] + 40 glutamate [lysosome] + 32 glutamine [lysosome] + 18 glycine [lysosome] + 2 histidine [lysosome] + 2 isoleucine [lysosome] + 41 leucine [lysosome] + 13 lysine [lysosome] + 8 methionine [lysosome] + 4 phenylalanine [lysosome] + 158 Pi [lysosome] + 8 proline [lysosome] + 14 serine [lysosome] + 12 threonine [lysosome] + 8 tryptophan [lysosome] + 4 tyrosine [lysosome] + 24 valine [lysosome]
   Genes: CTSK

51. (No9)
   7.6313e-07 prot_P07858 [extracellular] + pmet_HMR_5282 [lysosome] -> 158 ADP [lysosome] + 39 alanine [lysosome] + 34 arginine [lysosome] + asparagine [lysosome] + 11 aspartate [lysosome] + 2 cysteine [lysosome] + 40 glutamate [lysosome] + 32 glutamine [lysosome] + 18 glycine [lysosome] + 2 histidine [lysosome] + 2 isoleucine [lysosome] + 41 leucine [lysosome] + 13 lysine [lysosome] + 8 methionine [lysosome] + 4 phenylalanine [lysosome] + 158 Pi [lysosome] + 8 proline [lysosome] + 14 serine [lysosome] + 12 threonine [lysosome] + 8 tryptophan [lysosome] + 4 tyrosine [lysosome] + 24 valine [lysosome]
   Genes: CTSB

52. (No10)
   6.6677e-06 prot_O14773 [extracellular] + pmet_HMR_5282 [lysosome] -> 158 ADP [lysosome] + 39 alanine [lysosome] + 34 arginine [lysosome] + asparagine [lysosome] + 11 aspartate [lysosome] + 2 cysteine [lysosome] + 40 glutamate [lysosome] + 32 glutamine [lysosome] + 18 glycine [lysosome] + 2 histidine [lysosome] + 2 isoleucine [lysosome] + 41 leucine [lysosome] + 13 lysine [lysosome] + 8 methionine [lysosome] + 4 phenylalanine [lysosome] + 158 Pi [lysosome] + 8 proline [lysosome] + 14 serine [lysosome] + 12 threonine [lysosome] + 8 tryptophan [lysosome] + 4 tyrosine [lysosome] + 24 valine [lysosome]
   Genes: TPP1

53. (No11)
   9.5785e-05 prot_Q9UBX1 [extracellular] + pmet_HMR_5282 [lysosome] -> 158 ADP [lysosome] + 39 alanine [lysosome] + 34 arginine [lysosome] + asparagine [lysosome] + 11 aspartate [lysosome] + 2 cysteine [lysosome] + 40 glutamate [lysosome] + 32 glutamine [lysosome] + 18 glycine [lysosome] + 2 histidine [lysosome] + 2 isoleucine [lysosome] + 41 leucine [lysosome] + 13 lysine [lysosome] + 8 methionine [lysosome] + 4 phenylalanine [lysosome] + 158 Pi [lysosome] + 8 proline [lysosome] + 14 serine [lysosome] + 12 threonine [lysosome] + 8 tryptophan [lysosome] + 4 tyrosine [lysosome] + 24 valine [lysosome]
   Genes: CTSF

54. (No12)
   7.6313e-07 prot_P43234 [extracellular] + pmet_HMR_5282 [lysosome] -> 158 ADP [lysosome] + 39 alanine [lysosome] + 34 arginine [lysosome] + asparagine [lysosome] + 11 aspartate [lysosome] + 2 cysteine [lysosome] + 40 glutamate [lysosome] + 32 glutamine [lysosome] + 18 glycine [lysosome] + 2 histidine [lysosome] + 2 isoleucine [lysosome] + 41 leucine [lysosome] + 13 lysine [lysosome] + 8 methionine [lysosome] + 4 phenylalanine [lysosome] + 158 Pi [lysosome] + 8 proline [lysosome] + 14 serine [lysosome] + 12 threonine [lysosome] + 8 tryptophan [lysosome] + 4 tyrosine [lysosome] + 24 valine [lysosome]
   Genes: CTSO

55. (arm)
   apoA1 + 133 ATP + 133 H2O -> pmet_HMR_5284  (lysosome)
   Genes: CTSA or LGMN or CTSZ or CTSH or CTSC or CTSD or CTSL or CTSK or CTSB or TPP1 or CTSF or CTSO

56. (No1)
   1.5632e-07 prot_P10619 [extracellular] + pmet_HMR_5284 [lysosome] -> 133 ADP [lysosome] + 23 alanine [lysosome] + 17 arginine [lysosome] + 5 asparagine [lysosome] + 16 aspartate [lysosome] + 30 glutamate [lysosome] + 19 glutamine [lysosome] + 11 glycine [lysosome] + 6 histidine [lysosome] + 41 leucine [lysosome] + 22 lysine [lysosome] + 4 methionine [lysosome] + 8 phenylalanine [lysosome] + 133 Pi [lysosome] + 10 proline [lysosome] + 16 serine [lysosome] + 12 threonine [lysosome] + 5 tryptophan [lysosome] + 7 tyrosine [lysosome] + 15 valine [lysosome]
   Genes: CTSA

57. (No2)
   6.0386e-06 prot_Q99538 [extracellular] + pmet_HMR_5284 [lysosome] -> 133 ADP [lysosome] + 23 alanine [lysosome] + 17 arginine [lysosome] + 5 asparagine [lysosome] + 16 aspartate [lysosome] + 30 glutamate [lysosome] + 19 glutamine [lysosome] + 11 glycine [lysosome] + 6 histidine [lysosome] + 41 leucine [lysosome] + 22 lysine [lysosome] + 4 methionine [lysosome] + 8 phenylalanine [lysosome] + 133 Pi [lysosome] + 10 proline [lysosome] + 16 serine [lysosome] + 12 threonine [lysosome] + 5 tryptophan [lysosome] + 7 tyrosine [lysosome] + 15 valine [lysosome]
   Genes: LGMN

58. (No3)
   4.5687e-05 prot_Q9UBR2 [extracellular] + pmet_HMR_5284 [lysosome] -> 133 ADP [lysosome] + 23 alanine [lysosome] + 17 arginine [lysosome] + 5 asparagine [lysosome] + 16 aspartate [lysosome] + 30 glutamate [lysosome] + 19 glutamine [lysosome] + 11 glycine [lysosome] + 6 histidine [lysosome] + 41 leucine [lysosome] + 22 lysine [lysosome] + 4 methionine [lysosome] + 8 phenylalanine [lysosome] + 133 Pi [lysosome] + 10 proline [lysosome] + 16 serine [lysosome] + 12 threonine [lysosome] + 5 tryptophan [lysosome] + 7 tyrosine [lysosome] + 15 valine [lysosome]
   Genes: CTSZ

59. (No4)
   0.00010979 prot_P09668 [extracellular] + pmet_HMR_5284 [lysosome] -> 133 ADP [lysosome] + 23 alanine [lysosome] + 17 arginine [lysosome] + 5 asparagine [lysosome] + 16 aspartate [lysosome] + 30 glutamate [lysosome] + 19 glutamine [lysosome] + 11 glycine [lysosome] + 6 histidine [lysosome] + 41 leucine [lysosome] + 22 lysine [lysosome] + 4 methionine [lysosome] + 8 phenylalanine [lysosome] + 133 Pi [lysosome] + 10 proline [lysosome] + 16 serine [lysosome] + 12 threonine [lysosome] + 5 tryptophan [lysosome] + 7 tyrosine [lysosome] + 15 valine [lysosome]
   Genes: CTSH

60. (No5)
   9.4805e-07 prot_P53634 [extracellular] + pmet_HMR_5284 [lysosome] -> 133 ADP [lysosome] + 23 alanine [lysosome] + 17 arginine [lysosome] + 5 asparagine [lysosome] + 16 aspartate [lysosome] + 30 glutamate [lysosome] + 19 glutamine [lysosome] + 11 glycine [lysosome] + 6 histidine [lysosome] + 41 leucine [lysosome] + 22 lysine [lysosome] + 4 methionine [lysosome] + 8 phenylalanine [lysosome] + 133 Pi [lysosome] + 10 proline [lysosome] + 16 serine [lysosome] + 12 threonine [lysosome] + 5 tryptophan [lysosome] + 7 tyrosine [lysosome] + 15 valine [lysosome]
   Genes: CTSC

61. (No6)
   8.8464e-06 prot_P07339 [extracellular] + pmet_HMR_5284 [lysosome] -> 133 ADP [lysosome] + 23 alanine [lysosome] + 17 arginine [lysosome] + 5 asparagine [lysosome] + 16 aspartate [lysosome] + 30 glutamate [lysosome] + 19 glutamine [lysosome] + 11 glycine [lysosome] + 6 histidine [lysosome] + 41 leucine [lysosome] + 22 lysine [lysosome] + 4 methionine [lysosome] + 8 phenylalanine [lysosome] + 133 Pi [lysosome] + 10 proline [lysosome] + 16 serine [lysosome] + 12 threonine [lysosome] + 5 tryptophan [lysosome] + 7 tyrosine [lysosome] + 15 valine [lysosome]
   Genes: CTSD

62. (No7)
   5.5556e-06 prot_P07711 [extracellular] + pmet_HMR_5284 [lysosome] -> 133 ADP [lysosome] + 23 alanine [lysosome] + 17 arginine [lysosome] + 5 asparagine [lysosome] + 16 aspartate [lysosome] + 30 glutamate [lysosome] + 19 glutamine [lysosome] + 11 glycine [lysosome] + 6 histidine [lysosome] + 41 leucine [lysosome] + 22 lysine [lysosome] + 4 methionine [lysosome] + 8 phenylalanine [lysosome] + 133 Pi [lysosome] + 10 proline [lysosome] + 16 serine [lysosome] + 12 threonine [lysosome] + 5 tryptophan [lysosome] + 7 tyrosine [lysosome] + 15 valine [lysosome]
   Genes: CTSL

63. (No8)
   3.0525e-06 prot_P43235 [extracellular] + pmet_HMR_5284 [lysosome] -> 133 ADP [lysosome] + 23 alanine [lysosome] + 17 arginine [lysosome] + 5 asparagine [lysosome] + 16 aspartate [lysosome] + 30 glutamate [lysosome] + 19 glutamine [lysosome] + 11 glycine [lysosome] + 6 histidine [lysosome] + 41 leucine [lysosome] + 22 lysine [lysosome] + 4 methionine [lysosome] + 8 phenylalanine [lysosome] + 133 Pi [lysosome] + 10 proline [lysosome] + 16 serine [lysosome] + 12 threonine [lysosome] + 5 tryptophan [lysosome] + 7 tyrosine [lysosome] + 15 valine [lysosome]
   Genes: CTSK

64. (No9)
   7.6313e-07 prot_P07858 [extracellular] + pmet_HMR_5284 [lysosome] -> 133 ADP [lysosome] + 23 alanine [lysosome] + 17 arginine [lysosome] + 5 asparagine [lysosome] + 16 aspartate [lysosome] + 30 glutamate [lysosome] + 19 glutamine [lysosome] + 11 glycine [lysosome] + 6 histidine [lysosome] + 41 leucine [lysosome] + 22 lysine [lysosome] + 4 methionine [lysosome] + 8 phenylalanine [lysosome] + 133 Pi [lysosome] + 10 proline [lysosome] + 16 serine [lysosome] + 12 threonine [lysosome] + 5 tryptophan [lysosome] + 7 tyrosine [lysosome] + 15 valine [lysosome]
   Genes: CTSB

65. (No10)
   6.6677e-06 prot_O14773 [extracellular] + pmet_HMR_5284 [lysosome] -> 133 ADP [lysosome] + 23 alanine [lysosome] + 17 arginine [lysosome] + 5 asparagine [lysosome] + 16 aspartate [lysosome] + 30 glutamate [lysosome] + 19 glutamine [lysosome] + 11 glycine [lysosome] + 6 histidine [lysosome] + 41 leucine [lysosome] + 22 lysine [lysosome] + 4 methionine [lysosome] + 8 phenylalanine [lysosome] + 133 Pi [lysosome] + 10 proline [lysosome] + 16 serine [lysosome] + 12 threonine [lysosome] + 5 tryptophan [lysosome] + 7 tyrosine [lysosome] + 15 valine [lysosome]
   Genes: TPP1

66. (No11)
   9.5785e-05 prot_Q9UBX1 [extracellular] + pmet_HMR_5284 [lysosome] -> 133 ADP [lysosome] + 23 alanine [lysosome] + 17 arginine [lysosome] + 5 asparagine [lysosome] + 16 aspartate [lysosome] + 30 glutamate [lysosome] + 19 glutamine [lysosome] + 11 glycine [lysosome] + 6 histidine [lysosome] + 41 leucine [lysosome] + 22 lysine [lysosome] + 4 methionine [lysosome] + 8 phenylalanine [lysosome] + 133 Pi [lysosome] + 10 proline [lysosome] + 16 serine [lysosome] + 12 threonine [lysosome] + 5 tryptophan [lysosome] + 7 tyrosine [lysosome] + 15 valine [lysosome]
   Genes: CTSF

67. (No12)
   7.6313e-07 prot_P43234 [extracellular] + pmet_HMR_5284 [lysosome] -> 133 ADP [lysosome] + 23 alanine [lysosome] + 17 arginine [lysosome] + 5 asparagine [lysosome] + 16 aspartate [lysosome] + 30 glutamate [lysosome] + 19 glutamine [lysosome] + 11 glycine [lysosome] + 6 histidine [lysosome] + 41 leucine [lysosome] + 22 lysine [lysosome] + 4 methionine [lysosome] + 8 phenylalanine [lysosome] + 133 Pi [lysosome] + 10 proline [lysosome] + 16 serine [lysosome] + 12 threonine [lysosome] + 5 tryptophan [lysosome] + 7 tyrosine [lysosome] + 15 valine [lysosome]
   Genes: CTSO

68. (arm)
   175 ATP + glycogenin + 175 H2O -> pmet_HMR_5288  (cytosol)
   Genes: HACD1 or HACD2

69. (No1)
   pmet_HMR_5288 [cytosol] + 6.6138e-11 prot_B0YJ81 [extracellular] -> 175 ADP [cytosol] + 22 alanine [cytosol] + 12 arginine [cytosol] + 12 asparagine [cytosol] + 26 aspartate [cytosol] + 6 cysteine [cytosol] + 15 glutamate [cytosol] + 14 glutamine [cytosol] + 18 glycine [cytosol] + 9 histidine [cytosol] + 12 isoleucine [cytosol] + 39 leucine [cytosol] + 18 lysine [cytosol] + 8 methionine [cytosol] + 20 phenylalanine [cytosol] + 175 Pi [cytosol] + 15 proline [cytosol] + 31 serine [cytosol] + 25 threonine [cytosol] + 7 tryptophan [cytosol] + 13 tyrosine [cytosol] + 28 valine [cytosol]
   Genes: HACD1

70. (No2)
   pmet_HMR_5288 [cytosol] + 6.6138e-11 prot_Q6Y1H2 [extracellular] -> 175 ADP [cytosol] + 22 alanine [cytosol] + 12 arginine [cytosol] + 12 asparagine [cytosol] + 26 aspartate [cytosol] + 6 cysteine [cytosol] + 15 glutamate [cytosol] + 14 glutamine [cytosol] + 18 glycine [cytosol] + 9 histidine [cytosol] + 12 isoleucine [cytosol] + 39 leucine [cytosol] + 18 lysine [cytosol] + 8 methionine [cytosol] + 20 phenylalanine [cytosol] + 175 Pi [cytosol] + 15 proline [cytosol] + 31 serine [cytosol] + 25 threonine [cytosol] + 7 tryptophan [cytosol] + 13 tyrosine [cytosol] + 28 valine [cytosol]
   Genes: HACD2

Subsystem: Protein degradation